NT5004 (franciscozorrilla/melanie_screen_GEMs): genome-scale metabolic model of an organism or community that the file does not name
File NT5004.xml in the GitHub repository franciscozorrilla/melanie_screen_GEMs.
Description: This model was built with CarveMe version 1.4.1

The model has 1908 reactions, 1312 metabolites and 809 genes. Metabolites by compartment: cytosol 857, periplasm 249, extracellular space 206.
The model file names no subsystems; reactions are grouped by the subsystem or pathway that their identifiers have in BiGG, VMH, KEGG or MetaCyc, so a group may be only a fragment of its pathway.

Subsystems (reactions, genes):
- Exchange and demand reactions: 201, 0
- Transport, Inner Membrane: 172, 65
- Glycerophospholipid metabolism: 143, 18
- Cofactor and Prosthetic Group Biosynthesis: 118, 99
- Cell Envelope Biosynthesis: 117, 49
- Transport: 105, 90
- Nucleotide Salvage Pathway: 100, 49
- Alternate Carbon Metabolism: 98, 100
- Transport, Outer Membrane Porin: 96, 5
- Lipopolysaccharide Biosynthesis / Recycling: 55, 26
- Transport, extracellular: 44, 27
- Inorganic Ion Transport and Metabolism: 37, 31
- Transport, Outer Membrane: 32, 14
- Murein Recycling: 31, 16
- Purine and Pyrimidine Biosynthesis: 24, 26
- Membrane Lipid Metabolism: 23, 13
- Arginine and proline metabolism: 23, 18
- Tyrosine, Tryptophan, and Phenylalanine Metabolism: 23, 26
- Oxidative Phosphorylation: 21, 30
- Glycolysis / Gluconeogenesis: 19, 34
- Folate Metabolism: 18, 18
- Reactions with no subsystem: 18, 14
- Methionine Metabolism: 16, 16
- Valine, leucine, and isoleucine metabolism: 14, 11
- Histidine metabolism: 14, 14
- Fatty acid synthesis: 14, 6
- Pentose phosphate pathway: 14, 14
- Energy Metabolism: 13, 11
- Nitrogen metabolism: 12, 11
- Threonine and Lysine Metabolism: 12, 11
- Glycine and Serine Metabolism: 11, 11
- Murein Biosynthesis: 11, 6
- Pyruvate metabolism: 10, 16
- Cysteine Metabolism: 10, 22
- Citric Acid Cycle: 9, 11
- Membrane Metabolism: 9, 0
- Amino Acid Metabolism: 8, 6
- Alanine and Aspartate Metabolism: 8, 13
- 4 hydroxyphenylacetate catabolism: 7, 3
- Fatty Acid Metabolism: 7, 0
- Glutamate metabolism: 7, 10
- Lysine metabolism: 6, 3
- Amino acids and related molecules: 6, 3
- Methylglyoxal Metabolism: 5, 6
- Vitamins and Cofactor Biosynthesis: 5, 3
- NAD Metabolism: 5, 6
- Nucleotides and nucleic acids: 4, 1
- Aromatic Compounds Degradation, B Ketoadipate pathway: 4, 1
- Nucleotide Metabolism: 4, 4
- Carbohydrates and related molecules: 4, 4
- Butanoate metabolism: 4, 4
- Pyrimidine metabolism: 4, 4
- Central Metabolism: 4, 7
- Xylan Metabolism: 4, 3
- Anaplerotic Reactions: 4, 5
- Aromatic Acid Breakdown: 3, 3
- Pentose and glucuronate interconversions: 3, 2
- Fatty Acid Degradation: 3, 2
- Lipids: 3, 6
- Starch metabolism: 3, 2
- ATP-driven transport: 3, 3
- Membrane bioenergetics: 3, 2
- Fatty acid activation: 3, 2
- Glycine, serine and threonine metabolism: 3, 3
- Glycine, serine, alanine, and threonine metabolism: 3, 3
- Fructose and mannose metabolism: 3, 4
- Mannan Metabolism: 3, 1
- Valine, leucine and isoleucine degradation: 3, 3
- TCA cycle: 3, 7
- PHAs Metabolism: 2, 0
- Tyrosine metabolism: 2, 1
- Propanoate metabolism: 2, 2
- Nucleotides: 2, 3
- Tryptophan metabolism: 2, 1
- Purine metabolism: 2, 1
- Starch and sucrose metabolism: 2, 3
- Folate biosynthesis: 2, 2
- Riboflavin metabolism: 2, 2
- Polyprenyl Metabolism: 2, 1
- Phosphate and sulfur: 2, 0
- Respiratory chain: 2, 4
- Glucan Metabolism: 2, 3
- Glyoxylate Metabolism: 2, 2
- Laminarine Metabolism: 2, 3
- Oxidoreduction of electron transfer metabolites: 2, 2
- Biomass and maintenance functions: 2, 4
- Gluconeogenesis: 2, 1
- Respiration: 2, 2
- Sulfur metabolism: 2, 2
- Ubiquinone and other terpenoid-quinone biosynthesis: 1, 1
- Aminosugars metabolism: 1, 0
- Coenzymes and prosthetic groups: 1, 1
- Purine metabolism (De novo): 1, 1
- IMP Biosynthesis: 1, 1
- Phenylalanine, tyrosine and tryptophan biosynthesis: 1, 2
- Alanine, aspartate and glutamate metabolism: 1, 1
- Alternate Carbon and Nitrogen source, Amines and Polyamines Metabolism: 1, 1
- Other Amino Acid Metabolism: 1, 1
- Lysine biosynthesis: 1, 1
- UTP/CTP de novo Synthesis: 1, 0
- Iron uptake and metabolism: 1, 1
- Photosynthesis: 1, 1
- One carbon pool by folate: 1, 2
- Putative Transporters: 1, 1
- Glycogen Metabolism: 1, 1
- Glyoxylate and dicarboxylate metabolism: 1, 1
- Calvin cycle/Pentose phosphate pathway: 1, 1
- Glutathione metabolism: 1, 1
- Nitrite metabolism: 1, 1
- Fatty acid elongation: 1, 4
- Anaplerotic Pathway: 1, 1
- Inositol phosphate metabolism: 1, 1
- Nicotinate and nicotinamide metabolism: 1, 1
- Other: 1, 0
- Nitrate Reduction Pathway: 1, 0
- ORN transport: 1, 3
- Aromatic Compound degradation: 1, 0
- Vitamin B6 metabolism: 1, 2
- Pyridoxine Metabolism: 1, 1
- Galactose metabolism: 1, 1
- Raffinose Metabolism: 1, 1
- Alternate Carbon source: 1, 1
- Secondary transporters: 1, 0
- Glycogen and sucrose metabolism: 1, 0
- FUM transport: 1, 1
- Lipopolysaccharide biosynthesis: 1, 1
- Cofactor and Prosthetic Group Metabolism: 1, 7
- Aminosugar metabolism: 1, 1

Biomass reaction Biomass reaction: 0.000215957 10-Formyltetrahydrofolate + 0.497466 L-Alanine + 0.000215957 S-Adenosyl-L-methionine + 0.286451 L-Arginine + 0.233442 L-Asparagine + 0.233442 L-Aspartate + 52.4155 ATP + 0.00504062 Calcium + 0.00504062 Chloride + 0.000557809 Coenzyme A + 9.68419e-05 Co2+ + 0.129292 CTP + 0.000686609 Cu2+ + 0.0886878 L-Cysteine + 0.0253397 DATP + 0.0261638 DCTP + 0.0261638 DGTP + 0.0253397 DTTP + 0.000215957 Flavin adenine dinucleotide oxidized + 0.00650293 Fe2+ + 0.00756142 Fe3+ + 0.254849 L-Glutamine + 0.254849 L-Glutamate + 0.59329 Glycine + 0.208303 GTP + 47.0666 H2O + 0.0917461 L-Histidine + 0.281354 L-Isoleucine + 0.189029 Potassium + 0.436303 L-Leucine + 0.332324 L-Lysine + 0.148832 L-Methionine + 0.00840103 Magnesium + 0.000215957 5,10-Methylenetetrahydrofolate + 0.000669178 Mn2+ + 9.68419e-05 Menaquinol 8 + 0.00177318 Nicotinamide adenine dinucleotide + 0.000432883 Nicotinamide adenine dinucleotide phosphate + 0.179414 L-Phenylalanine + 0.214074 L-Proline + 0.000215957 Pyridoxal 5'-phosphate + 0.000215957 Riboflavin + 0.208977 L-Serine + 0.004201 Sulfate + 0.000215957 5,6,7,8-Tetrahydrofolate + 0.000215957 Thiamine diphosphate + 0.245675 L-Threonine + 0.0550478 L-Tryptophan + 0.133541 L-Tyrosine + 0.0968419 Undecaprenyl-diphospho-N-acetylmuramoyl-(N-acetylglucosamine)-L-ala-D-glu-meso-2,6-diaminopimeloyl-D-ala-D-ala + 0.139553 UTP + 0.409798 L-Valine + 0.000330231 Zinc => 52.2462 ADP + 52.2462 H+ + 52.242 Phosphate + 0.749462 Diphosphate